Path2Models BMID000000141950: Arachidonic acid metabolism
Organism: Campylobacter jejuni (strain RM1221)
1 reaction and 1 gene.
The model assigns no subsystems; reactions are grouped by the KEGG pathway of their KEGG reaction, so a group may be only a fragment of its pathway. Arrows are two-way because the pipeline did not curate directions.

reaction | equation | compartment | EC | gene rule | PMID
MNXR48431_i: Phosphatidylcholine 2-acylhydrolase | arachidonate + 1-acylglycerophosphocholine ⇌ a 1,2-diacyl-sn-glycero-3-phosphocholine + H2O | intracellular | 3.1.1.4 | CJE1540 | -